Starch and sucrose metabolism in Paracoccus denitrificans
Subsystem of Paracoccus_denitrificans_strain_DSM_413_SEED_model (Riemer1818/cattlelyst_models_2021), a genome-scale metabolic model of Paracoccus denitrificans. It holds 7 reactions and 5 genes.
The model file names no subsystems; reactions are grouped by the subsystem or pathway that their identifiers have in BiGG, VMH, KEGG or MetaCyc, so a group may be only a fragment of its pathway.

- Maltose <-> TRHL in the cytosol_0. Maltose alpha-D-glucosylmutase (EC 5.4.99.16), encoded by fig|266.10.peg.2845.
- ATP + Glucose-1-phosphate <-> PPi + ADPglucose in the cytosol_0. ATP alpha D glucose 1 phosphate adenylyltransferase (EC 2.7.7.27), encoded by fig|266.10.peg.3583 and unknown gene.
- UDPglucuronate <-> UDPgalacturonate in the cytosol_0. UDPglucuronate 4-epimerase (EC 5.1.3.6), encoded by fig|266.10.peg.4952.
- Maltose + Amylotriose <-> D-Glucose + Maltotetraose in the cytosol_0. Amylomaltase (maltotriose) (EC 2.4.1.25, 2.4.1.8, 3.2.1.20), encoded by fig|266.10.peg.3580.
- Maltose + Maltotetraose <-> D-Glucose + Maltopentaose in the cytosol_0. Amylomaltase (maltotetraose) (EC 2.4.1.25, 2.4.1.8, 3.2.1.20), encoded by fig|266.10.peg.3580.
- Maltose + Maltopentaose <-> D-Glucose + Maltohexaose in the cytosol_0. Amylomaltase (maltopentaose) (EC 2.4.1.25, 2.4.1.8, 3.2.1.20), encoded by fig|266.10.peg.3580.
- GTP + Glucose-1-phosphate <-> PPi + GDP-glucose in the cytosol_0. GTP:alpha-D-glucose-1-phosphate guanylyltransferase (EC 2.7.7.34), encoded by fig|266.10.peg.5078.